Pathway: Microbial metabolism in diverse environments - Cercospora beticola (part 2 of 2)
KEGG pathway cbet01120
Organism: Cercospora beticola (Eukaryotes > Fungi > Ascomycetes > Dothideomycetes)
The steps and any description are KEGG's general ones. This genome's genes are matched to them by orthology.

Further reactions
  L-Glutamate <=> 4-Aminobutanoate. L-Glutamate <=> 4-Aminobutanoate + CO2 (R00261, EC 4.1.1.15). Catalysed by glutamate decarboxylase: CB0940_02152, CB0940_02419.
  4-Aminobutanoate <=> Succinate semialdehyde. 4-Aminobutanoate + 2-Oxoglutarate <=> Succinate semialdehyde + L-Glutamate (R01648, EC 2.6.1.19). Catalysed by 4-aminobutyrate aminotransferase / (S)-3-amino-2-methylpropionate transaminase: CB0940_03398.
  L-Glutamate <=> L-Glutamyl-tRNA(Glu). tRNA(Glu) + L-Glutamate + ATP <=> L-Glutamyl-tRNA(Glu) + Diphosphate + AMP (R05578, EC 6.1.1.17). Catalysed by glutamyl-tRNA synthetase: CB0940_03207, CB0940_09425.
  5-Aminolevulinate <=> Porphobilinogen. 2 5-Aminolevulinate <=> Porphobilinogen + 2 H2O (R00036, EC 4.2.1.24). Catalysed by porphobilinogen synthase: CB0940_04875.
  Porphobilinogen <=> Hydroxymethylbilane. 4 Porphobilinogen + H2O <=> Hydroxymethylbilane + 4 Ammonia (R00084, EC 2.5.1.61). Catalysed by hydroxymethylbilane synthase: CB0940_02890.
  Hydroxymethylbilane <=> Uroporphyrinogen III. Hydroxymethylbilane <=> Uroporphyrinogen III + H2O (R03165, EC 4.2.1.75). Catalysed by uroporphyrinogen-III synthase: CB0940_10197.
  Uroporphyrinogen III <=> Precorrin 2. 2 S-Adenosyl-L-methionine + Uroporphyrinogen III <=> 2 S-Adenosyl-L-homocysteine + Precorrin 2 (R03194, EC 2.1.1.107). Catalysed by uroporphyrin-III C-methyltransferase: CB0940_05463.
  Precorrin 2 <=> Sirohydrochlorin. Precorrin 2 + NAD+ <=> Sirohydrochlorin + NADH + H+ (R03947, EC 1.3.1.76). Catalysed by precorrin-2 dehydrogenase / sirohydrochlorin ferrochelatase: CB0940_03310.
  Isocitrate <=> Glyoxylate. Isocitrate <=> Succinate + Glyoxylate (R00479, EC 4.1.3.1). Catalysed by isocitrate/methylisocitrate lyase: CB0940_01150, CB0940_11736.
  Isocitrate <=> 2-Oxoglutarate. Isocitrate + NAD+ <=> 2-Oxoglutarate + CO2 + NADH + H+ (R00709, EC 1.1.1.41). Catalysed by isocitrate dehydrogenase (NAD+): CB0940_03185, CB0940_11218.
  3-Phospho-D-glycerate <=> 3-Phosphonooxypyruvate. 3-Phospho-D-glycerate + NAD+ <=> 3-Phosphonooxypyruvate + NADH + H+ (R01513, EC 1.1.1.95). Catalysed by D-3-phosphoglycerate dehydrogenase / 2-oxoglutarate reductase: CB0940_09348.
  D-Fructose 6-phosphate <=> D-Erythrose 4-phosphate. D-Fructose 6-phosphate + Orthophosphate <=> Acetyl phosphate + D-Erythrose 4-phosphate + H2O (R00761, EC 4.1.2.22). Catalysed by xylulose-5-phosphate/fructose-6-phosphate phosphoketolase: CB0940_07820.
  D-Ribose 5-phosphate <=> 5-Phospho-alpha-D-ribose 1-diphosphate. ATP + D-Ribose 5-phosphate <=> AMP + 5-Phospho-alpha-D-ribose 1-diphosphate (R01049, EC 2.7.6.1). Catalysed by ribose-phosphate pyrophosphokinase: CB0940_01928, CB0940_03614, CB0940_06865.
  L-Pipecolate <=> (S)-2,3,4,5-Tetrahydropyridine-2-carboxylate. L-Pipecolate + Oxygen <=> (S)-2,3,4,5-Tetrahydropyridine-2-carboxylate + Hydrogen peroxide (R02204, EC 1.5.3.7). Catalysed by sarcosine oxidase / L-pipecolate oxidase: CB0940_03566, CB0940_06360.
  Hydrogen sulfide + O-Acetyl-L-serine <=> Acetate + L-Cysteine. O-Acetyl-L-serine + Hydrogen sulfide <=> L-Cysteine + Acetate (R00897, EC 2.5.1.47). Catalysed by cysteine synthase: CB0940_04624, CB0940_09151; O-acetylhomoserine/O-acetylserine sulfhydrylase: CB0940_02649.
  L-Serine <=> 5,10-Methylenetetrahydromethanopterin. L-Serine + 5,6,7,8-Tetrahydromethanopterin <=> 5,10-Methylenetetrahydromethanopterin + Glycine + H2O (R09099, EC 2.1.2.1). Catalysed by glycine hydroxymethyltransferase: CB0940_05682, CB0940_10677.
  2-Phospho-D-glycerate <=> 3-Phospho-D-glycerate (R01518, EC 5.4.2.11, 5.4.2.12). Catalysed by 2,3-bisphosphoglycerate-dependent phosphoglycerate mutase: CB0940_05705; 2,3-bisphosphoglycerate-independent phosphoglycerate mutase: CB0940_09610.
  alpha-D-Glucose 6-phosphate <=> beta-D-Fructose 6-phosphate (R02740, EC 5.3.1.9). Catalysed by glucose-6-phosphate isomerase: CB0940_04223.
  Phenylacetic acid <=> 2-Hydroxyphenylacetate. Phenylacetic acid + [Reduced NADPH---hemoprotein reductase] + Oxygen <=> 2-Hydroxyphenylacetate + [Oxidized NADPH---hemoprotein reductase] + H2O (R05487, EC 1.14.14.54). Catalysed by phenylacetate 2-hydroxylase: CB0940_00379, CB0940_00725.
  Homogentisate <=> 4-Maleylacetoacetate. Homogentisate + Oxygen <=> 4-Maleylacetoacetate (R02519, EC 1.13.11.5). Catalysed by homogentisate 1,2-dioxygenase: CB0940_00723, CB0940_09148.
  4-Maleylacetoacetate <=> 4-Fumarylacetoacetate (R03181, EC 5.2.1.2). Catalysed by maleylacetoacetate isomerase: CB0940_08068.
  3-Fumarylpyruvate <=> Fumarate + Pyruvate. 3-Fumarylpyruvate + H2O <=> Fumarate + Pyruvate (R01085, EC 3.7.1.5). Catalysed by acylpyruvate hydrolase: CB0940_04066.
  Benzoate <=> 4-Hydroxybenzoate. Benzoate + [Reduced NADPH---hemoprotein reductase] + Oxygen <=> 4-Hydroxybenzoate + [Oxidized NADPH---hemoprotein reductase] + H2O (R01295, EC 1.14.14.92). Catalysed by benzoate 4-monooxygenase: CB0940_00546.
  Formate <=> CO2. Formate + NAD+ <=> H+ + CO2 + NADH (R00519, EC 1.17.1.9). Catalysed by formate dehydrogenase: CB0940_03142.
  Formaldehyde <=> S-(Hydroxymethyl)glutathione. Glutathione + Formaldehyde <=> S-(Hydroxymethyl)glutathione (R06982, EC 4.4.1.22). Catalysed by S-(hydroxymethyl)glutathione synthase: CB0940_07331.
  S-(Hydroxymethyl)glutathione <=> S-Formylglutathione. S-(Hydroxymethyl)glutathione + NAD+ <=> S-Formylglutathione + NADH + H+ (R06983, EC 1.1.1.284). Catalysed by S-(hydroxymethyl)glutathione dehydrogenase / alcohol dehydrogenase: CB0940_00414.
  S-Formylglutathione <=> Formate. S-Formylglutathione + H2O <=> Formate + Glutathione (R00527, EC 3.1.2.12). Catalysed by S-formylglutathione hydrolase: CB0940_00974.
  5-Methyltetrahydrofolate <=> 5,10-Methylenetetrahydrofolate. 5-Methyltetrahydrofolate + NADP+ <=> 5,10-Methylenetetrahydrofolate + NADPH + H+ (R01224, EC 1.5.1.53). Catalysed by methylenetetrahydrofolate reductase (NADPH): CB0940_04150, CB0940_09049.
  D-Gluconic acid <=> 6-Phospho-D-gluconate. ATP + D-Gluconic acid <=> ADP + 6-Phospho-D-gluconate (R01737, EC 2.7.1.12). Catalysed by gluconokinase: CB0940_00696.
  2-Dehydro-3-deoxy-D-gluconate <=> (4S)-4,6-Dihydroxy-2,5-dioxohexanoate. 2-Dehydro-3-deoxy-D-gluconate + NAD+ <=> (4S)-4,6-Dihydroxy-2,5-dioxohexanoate + NADH + H+ (R01542, EC 1.1.1.127). Catalysed by 2-dehydro-3-deoxy-D-gluconate 5-dehydrogenase: CB0940_01399, CB0940_06813.
  L-Aspartate 4-semialdehyde <=> (2S,4S)-4-Hydroxy-2,3,4,5-tetrahydrodipicolinate. L-Aspartate 4-semialdehyde + Pyruvate <=> (2S,4S)-4-Hydroxy-2,3,4,5-tetrahydrodipicolinate + H2O (R10147, EC 4.3.3.7). Catalysed by 4-hydroxy-tetrahydrodipicolinate synthase: CB0940_03563.
  Xanthine <=> Urate. Xanthine + NAD+ + H2O <=> Urate + NADH + H+ (R02103, EC 1.17.1.4). Catalysed by xanthine dehydrogenase/oxidase: CB0940_00089.
  Urate <=> 5-Hydroxyisourate. Urate + Oxygen + H2O <=> 5-Hydroxyisourate + Hydrogen peroxide (R02106, EC 1.7.3.3). Catalysed by urate oxidase: CB0940_06429.
  5-Hydroxyisourate <=> 5-Hydroxy-2-oxo-4-ureido-2,5-dihydro-1H-imidazole-5-carboxylate. 5-Hydroxyisourate + H2O <=> 5-Hydroxy-2-oxo-4-ureido-2,5-dihydro-1H-imidazole-5-carboxylate (R06601, EC 3.5.2.17). Catalysed by 5-hydroxyisourate hydrolase: CB0940_07452.
  (S)-Allantoin <=> Allantoate. (S)-Allantoin + H2O <=> Allantoate (R02425, EC 3.5.2.5). Catalysed by allantoinase: CB0940_10399.
  Allantoate <=> (S)-Ureidoglycolate + Urea. Allantoate + H2O <=> (S)-Ureidoglycolate + Urea (R02422, EC 3.5.3.4). Catalysed by allantoicase: CB0940_10157.
  Urea <=> Cyanamide. Urea <=> Cyanamide + H2O (R00778, EC 4.2.1.69). Catalysed by cyanamide hydratase: CB0940_11810.
  Urea <=> HCO3- + Ammonia. Urea + 2 H2O <=> HCO3- + 2 Ammonia (R13420, EC 3.5.1.5). Catalysed by urease: CB0940_11944.
  Ammonia <=> L-Glutamine. ATP + L-Glutamate + Ammonia <=> ADP + Orthophosphate + L-Glutamine (R00253, EC 6.3.1.2). Catalysed by glutamine synthetase: CB0940_00923, CB0940_07871.
  1,3,7-Trimethyluric acid <=> 3,6,8-Trimethylallantoin. 1,3,7-Trimethyluric acid + Oxygen + 2 H2O <=> 3,6,8-Trimethylallantoin + CO2 + Hydrogen peroxide (R07981, EC 1.7.3.3). Catalysed by urate oxidase: CB0940_06429.
  Acrylic acid <=> Acrylamide. Acrylic acid + Ammonia <=> Acrylamide + H2O (R05551, EC 3.5.1.4). Catalysed by amidase: CB0940_00907, CB0940_03293, CB0940_03951, CB0940_06749, CB0940_07862, CB0940_09747, CB0940_09961, CB0940_10831, CB0940_10863.
  3'-Phosphoadenylyl sulfate <=> Adenylyl sulfate. 3'-Phosphoadenylyl sulfate + H2O <=> Adenylyl sulfate + Orthophosphate (R00508, EC 3.1.3.7). Catalysed by 3'(2'), 5'-bisphosphate nucleotidase: CB0940_01091, CB0940_07184.
  Sulfite <=> Sulfate. Sulfite + Oxygen + H2O <=> Sulfate + Hydrogen peroxide (R00533, EC 1.8.3.1). Catalysed by sulfite oxidase: CB0940_02128, CB0940_06078.
  O-Succinyl-L-homoserine + Hydrogen sulfide <=> L-Homocysteine + Succinate (R01288, EC 2.5.1.48). Catalysed by cystathionine gamma-synthase: CB0940_04460, CB0940_05601, CB0940_11996.
  Methanol <=> Formaldehyde. Methanol + Oxygen <=> Formaldehyde + Hydrogen peroxide (R00608, EC 1.1.3.13). Catalysed by alcohol oxidase: CB0940_02226, CB0940_10218, CB0940_10783.
  Thiosulfate <=> Sulfite. Thiosulfate + Cyanide ion <=> Sulfite + Thiocyanate (R01931, EC 2.8.1.1). Catalysed by thiosulfate/3-mercaptopyruvate sulfurtransferase: CB0940_01977.
  D-Glucose 1-phosphate <=> UDP-glucose. UTP + D-Glucose 1-phosphate <=> Diphosphate + UDP-glucose (R00289, EC 2.7.7.9). Catalysed by UTP--glucose-1-phosphate uridylyltransferase: CB0940_12021.
  UDP-glucose <=> UDP-glucuronate. UDP-glucose + H2O + 2 NAD+ <=> UDP-glucuronate + 2 NADH + 2 H+ (R00286, EC 1.1.1.22). Catalysed by UDPglucose 6-dehydrogenase: CB0940_06920.
  O-Phospho-L-serine <=> L-Serine. O-Phospho-L-serine + H2O <=> L-Serine + Orthophosphate (R00582, EC 3.1.3.3). Catalysed by phosphoserine phosphatase: CB0940_05481.
  Ethanol <=> Acetaldehyde. Ethanol + NADP+ <=> Acetaldehyde + NADPH + H+ (R00746, EC 1.1.1.2). Catalysed by alcohol dehydrogenase (NADP+): CB0940_00217, CB0940_00596, CB0940_04775, CB0940_06283, CB0940_07977, CB0940_08406.
  Ethanol <=> Acetaldehyde. Ethanol + NAD+ <=> Acetaldehyde + NADH + H+ (R00754, EC 1.1.1.1). Catalysed by S-(hydroxymethyl)glutathione dehydrogenase / alcohol dehydrogenase: CB0940_00414; alcohol dehydrogenase, propanol-preferring: CB0940_00286, CB0940_00597, CB0940_01479, CB0940_01584, CB0940_05532, CB0940_07266, CB0940_10382, CB0940_10769.
  D-Fructose 1-phosphate <=> Glycerone phosphate. D-Fructose 1-phosphate <=> Glycerone phosphate + D-Glyceraldehyde (R02568, EC 4.1.2.13). Catalysed by fructose-bisphosphate aldolase, class II: CB0940_01333, CB0940_03374, CB0940_08327.
  alpha-D-Glucose <=> beta-D-Glucose (R01602, EC 5.1.3.3). Catalysed by aldose 1-epimerase: CB0940_02123, CB0940_11814.
  D-Glucono-1,5-lactone <=> D-Gluconic acid. D-Glucono-1,5-lactone + H2O <=> D-Gluconic acid (R01519, EC 3.1.1.17). Catalysed by gluconolactonase: CB0940_02562, CB0940_10083.
  beta-D-Glucose <=> beta-D-Glucose 6-phosphate. ATP + beta-D-Glucose <=> ADP + beta-D-Glucose 6-phosphate (R01600, EC 2.7.1.1). Catalysed by hexokinase: CB0940_01841, CB0940_05021, CB0940_06115, CB0940_10439.
  alpha-D-Glucose <=> alpha-D-Glucose 6-phosphate. ATP + alpha-D-Glucose <=> ADP + alpha-D-Glucose 6-phosphate (R01786, EC 2.7.1.1). Catalysed by hexokinase: CB0940_01841, CB0940_05021, CB0940_06115, CB0940_10439.
  D-Glucose 1-phosphate <=> alpha-D-Glucose 6-phosphate (R00959, EC 5.4.2.2). Catalysed by phosphoglucomutase: CB0940_06301, CB0940_10285.
  myo-Inositol <=> 2,4,6/3,5-Pentahydroxycyclohexanone. myo-Inositol + NAD+ <=> 2,4,6/3,5-Pentahydroxycyclohexanone + NADH + H+ (R01183, EC 1.1.1.18). Catalysed by myo-inositol 2-dehydrogenase / D-chiro-inositol 1-dehydrogenase: CB0940_01404, CB0940_01924, CB0940_02182.
  Benzoyl phosphate <=> Benzoate. Benzoyl phosphate + H2O <=> Benzoate + Orthophosphate (R01421, EC 3.6.1.7). Catalysed by acylphosphatase: CB0940_10684.
  Pyridoxine <=> Pyridoxal. Pyridoxine + NADP+ <=> Pyridoxal + NADPH + H+ (R01708, EC 1.1.1.65). Catalysed by pyridoxine 4-dehydrogenase: CB0940_00398, CB0940_02348.
  Pyridoxamine <=> Pyridoxal. Pyridoxamine + H2O + Oxygen <=> Pyridoxal + Ammonia + Hydrogen peroxide (R01710, EC 1.4.3.5). Catalysed by pyridoxamine 5'-phosphate oxidase: CB0940_11347.
  Pyridoxine <=> Pyridoxal. Pyridoxine + Oxygen <=> Pyridoxal + Hydrogen peroxide (R01711, EC 1.4.3.5). Catalysed by pyridoxamine 5'-phosphate oxidase: CB0940_11347.
  O-Phospho-L-homoserine <=> L-Threonine. O-Phospho-L-homoserine + H2O <=> L-Threonine + Orthophosphate (R01466, EC 4.2.3.1). Catalysed by threonine synthase: CB0940_07169.
  L-Threonine <=> Glycine. L-Threonine <=> Glycine + Acetaldehyde (R00751, EC 4.1.2.48). Catalysed by threonine aldolase: CB0940_01157, CB0940_03457.
  L-Homoserine <=> L-Aspartate 4-semialdehyde. L-Homoserine + NAD+ <=> L-Aspartate 4-semialdehyde + NADH + H+ (R01773, EC 1.1.1.3). Catalysed by homoserine dehydrogenase: CB0940_05982.
  L-Homoserine <=> L-Aspartate 4-semialdehyde. L-Homoserine + NADP+ <=> L-Aspartate 4-semialdehyde + NADPH + H+ (R01775, EC 1.1.1.3). Catalysed by homoserine dehydrogenase: CB0940_05982.
  L-Homoserine <=> O-Succinyl-L-homoserine. Succinyl-CoA + L-Homoserine <=> CoA + O-Succinyl-L-homoserine (R01777, EC 2.3.1.46). Catalysed by homoserine O-acetyltransferase/O-succinyltransferase: CB0940_08241.
  Pectin <=> Pectate. Pectin + n H2O <=> n Methanol + Pectate (R02362, EC 3.1.1.11). Catalysed by pectinesterase: CB0940_01181.
  Pectate <=> Digalacturonate. Pectate + H2O <=> Digalacturonate + Pectate (R02360, EC 3.2.1.15). Catalysed by polygalacturonase: CB0940_11645.
  Digalacturonate <=> D-Galacturonate. Digalacturonate + H2O <=> 2 D-Galacturonate (R07413, EC 3.2.1.67). Catalysed by galacturan 1,4-alpha-galacturonidase: CB0940_07436.
  Pectate <=> 4-(4-Deoxy-alpha-D-gluc-4-enuronosyl)-D-galacturonate. Pectate <=> 4-(4-Deoxy-alpha-D-gluc-4-enuronosyl)-D-galacturonate + Pectate (R02361, EC 4.2.2.2). Catalysed by pectate lyase: CB0940_08395, CB0940_08396; pectate lyase: CB0940_01125, CB0940_05308.
  (S)-Lactate <=> Pyruvate. (S)-Lactate + NAD+ <=> Pyruvate + NADH + H+ (R00703, EC 1.1.1.27). Catalysed by L-lactate dehydrogenase: CB0940_07988.
  L-Rhamnofuranose <=> L-Rhamnono-1,4-lactone. L-Rhamnofuranose + NAD+ <=> L-Rhamnono-1,4-lactone + NADH + H+ (R03942, EC 1.1.1.173). Catalysed by L-rhamnose 1-dehydrogenase: CB0940_06284, CB0940_11605.
  L-Rhamnono-1,4-lactone <=> L-Rhamnonate. L-Rhamnono-1,4-lactone + H2O <=> L-Rhamnonate (R03772, EC 3.1.1.65). Catalysed by L-rhamnono-1,4-lactonase: CB0940_11606.
  L-Rhamnonate <=> 2-Dehydro-3-deoxy-L-rhamnonate. L-Rhamnonate <=> 2-Dehydro-3-deoxy-L-rhamnonate + H2O (R03774, EC 4.2.1.90). Catalysed by L-rhamnonate dehydratase: CB0940_12055.
  2-Dehydro-3-deoxy-L-rhamnonate <=> (S)-Lactaldehyde. 2-Dehydro-3-deoxy-L-rhamnonate <=> (S)-Lactaldehyde + Pyruvate (R02261, EC 4.1.2.53). Catalysed by 2-keto-3-deoxy-L-rhamnonate aldolase: CB0940_11601.
  3-Hydroxyphenylacetate <=> Homogentisate. 3-Hydroxyphenylacetate + Oxygen + NADPH + H+ <=> Homogentisate + NADP+ + H2O (R02517, EC 1.14.13.63). Catalysed by 3-hydroxyphenylacetate 6-hydroxylase: CB0940_05131, CB0940_07072.
  epsilon-Caprolactone <=> 6-Hydroxyhexanoic acid. epsilon-Caprolactone + H2O <=> 6-Hydroxyhexanoic acid (R03751, EC 3.1.1.17). Catalysed by gluconolactonase: CB0940_02562, CB0940_10083.
  6-Hydroxyhexanoic acid <=> Adipate semialdehyde. 6-Hydroxyhexanoic acid + NADP+ <=> Adipate semialdehyde + NADPH + H+ (R05231, EC 1.1.1.2). Catalysed by alcohol dehydrogenase (NADP+): CB0940_00217, CB0940_00596, CB0940_04775, CB0940_06283, CB0940_07977, CB0940_08406.
  D-Allose 6-phosphate <=> D-Allulose 6-phosphate (R09030, EC 5.3.1.6). Catalysed by ribose 5-phosphate isomerase B: CB0940_04246.
  3-Hydroxy-3-(4-methylpent-3-en-1-yl)glutaryl-CoA <=> 7-Methyl-3-oxo-6-octenoyl-CoA. 3-Hydroxy-3-(4-methylpent-3-en-1-yl)glutaryl-CoA <=> 7-Methyl-3-oxo-6-octenoyl-CoA + Acetate (R08090, EC 4.1.3.4). Catalysed by hydroxymethylglutaryl-CoA lyase: CB0940_01407, CB0940_01477, CB0940_06312, CB0940_07271.
  3-Hydroxy-5-methylhex-4-enoyl-CoA <=> 5-Methyl-3-oxo-4-hexenoyl-CoA. 3-Hydroxy-5-methylhex-4-enoyl-CoA + NAD+ <=> 5-Methyl-3-oxo-4-hexenoyl-CoA + NADH + H+ (R08094, EC 1.1.1.35). Catalysed by 3-hydroxyacyl-CoA dehydrogenase: CB0940_05113.
  O-Phospho-L-serine <=> 3-Phosphonooxypyruvate. O-Phospho-L-serine + 2-Oxoglutarate <=> 3-Phosphonooxypyruvate + L-Glutamate (R04173, EC 2.6.1.52). Catalysed by phosphoserine aminotransferase: CB0940_03358.
  Parathion <=> Paraoxon. Parathion + [Reduced NADPH---hemoprotein reductase] + Oxygen <=> Paraoxon + [Oxidized NADPH---hemoprotein reductase] + Sulfur + H2O (R05259, EC 1.14.14.1). Catalysed by cytochrome P450 / NADPH-cytochrome P450 reductase: CB0940_05226, CB0940_12048.
  Chloroacetaldehyde <=> Chloroacetic acid. Chloroacetaldehyde + NAD+ + H2O <=> Chloroacetic acid + NADH + H+ (R05286, EC 1.2.1.3). Catalysed by aldehyde dehydrogenase (NAD+): CB0940_00914, CB0940_05132, CB0940_06012, CB0940_06734, CB0940_07045, CB0940_07665, CB0940_09080, CB0940_09793.
  trans-3-Chloro-2-propene-1-ol <=> trans-3-Chloroallyl aldehyde. trans-3-Chloro-2-propene-1-ol + NAD+ <=> trans-3-Chloroallyl aldehyde + NADH + H+ (R05233, EC 1.1.1.1). Catalysed by S-(hydroxymethyl)glutathione dehydrogenase / alcohol dehydrogenase: CB0940_00414; alcohol dehydrogenase, propanol-preferring: CB0940_00286, CB0940_00597, CB0940_01479, CB0940_01584, CB0940_05532, CB0940_07266, CB0940_10382, CB0940_10769.
  trans-3-Chloroallyl aldehyde <=> trans-3-Chloroacrylic acid. trans-3-Chloroallyl aldehyde + H2O <=> trans-3-Chloroacrylic acid + 2 H+ (R05237, EC 1.2.1.3). Catalysed by aldehyde dehydrogenase (NAD+): CB0940_00914, CB0940_05132, CB0940_06012, CB0940_06734, CB0940_07045, CB0940_07665, CB0940_09080, CB0940_09793.
  cis-3-Chloro-2-propene-1-ol <=> cis-3-Chloroallyl aldehyde. cis-3-Chloro-2-propene-1-ol + NAD+ <=> cis-3-Chloroallyl aldehyde + NADH + H+ (R05234, EC 1.1.1.1). Catalysed by S-(hydroxymethyl)glutathione dehydrogenase / alcohol dehydrogenase: CB0940_00414; alcohol dehydrogenase, propanol-preferring: CB0940_00286, CB0940_00597, CB0940_01479, CB0940_01584, CB0940_05532, CB0940_07266, CB0940_10382, CB0940_10769.
  cis-3-Chloroallyl aldehyde <=> cis-3-Chloroacrylic acid. cis-3-Chloroallyl aldehyde + H2O <=> cis-3-Chloroacrylic acid + 2 H+ (R05238, EC 1.2.1.3). Catalysed by aldehyde dehydrogenase (NAD+): CB0940_00914, CB0940_05132, CB0940_06012, CB0940_06734, CB0940_07045, CB0940_07665, CB0940_09080, CB0940_09793.
  1-Hydroxymethylnaphthalene <=> 1-Naphthaldehyde. 1-Hydroxymethylnaphthalene + NAD+ <=> 1-Naphthaldehyde + NADH + H+ (R06917, EC 1.1.1.1). Catalysed by S-(hydroxymethyl)glutathione dehydrogenase / alcohol dehydrogenase: CB0940_00414; alcohol dehydrogenase, propanol-preferring: CB0940_00286, CB0940_00597, CB0940_01479, CB0940_01584, CB0940_05532, CB0940_07266, CB0940_10382, CB0940_10769.
  (2-Naphthyl)methanol <=> 2-Naphthaldehyde. (2-Naphthyl)methanol + NAD+ <=> 2-Naphthaldehyde + NADH + H+ (R06927, EC 1.1.1.1). Catalysed by S-(hydroxymethyl)glutathione dehydrogenase / alcohol dehydrogenase: CB0940_00414; alcohol dehydrogenase, propanol-preferring: CB0940_00286, CB0940_00597, CB0940_01479, CB0940_01584, CB0940_05532, CB0940_07266, CB0940_10382, CB0940_10769.
  2-Phenylacetamide <=> Phenylacetic acid. 2-Phenylacetamide + H2O <=> Phenylacetic acid + Ammonia (R02540, EC 3.5.1.4). Catalysed by amidase: CB0940_00907, CB0940_03293, CB0940_03951, CB0940_06749, CB0940_07862, CB0940_09747, CB0940_09961, CB0940_10831, CB0940_10863.
  Phenylacetonitrile <=> Phenylacetic acid. Phenylacetonitrile + 2 H2O <=> Phenylacetic acid + Ammonia (R07855, EC 3.5.5.1). Catalysed by nitrilase: CB0940_03018, CB0940_05325, CB0940_08822.
  Benzonitrile <=> Benzoate. Benzonitrile + 2 H2O <=> Benzoate + Ammonia (R05591, EC 3.5.5.1). Catalysed by nitrilase: CB0940_03018, CB0940_05325, CB0940_08822.
  Benzamide <=> Benzoate. Benzamide + H2O <=> Benzoate + Ammonia (R05590, EC 3.5.1.4). Catalysed by amidase: CB0940_00907, CB0940_03293, CB0940_03951, CB0940_06749, CB0940_07862, CB0940_09747, CB0940_09961, CB0940_10831, CB0940_10863.
  1D-chiro-Inositol <=> 1-Keto-D-chiro-inositol. 1D-chiro-Inositol + NAD+ <=> 1-Keto-D-chiro-inositol + NADH + H+ (R09951, EC 1.1.1.369). Catalysed by myo-inositol 2-dehydrogenase / D-chiro-inositol 1-dehydrogenase: CB0940_01404, CB0940_01924, CB0940_02182.
  L-Rhamnose <=> L-Rhamnono-1,4-lactone. L-Rhamnose + NADP+ <=> L-Rhamnono-1,4-lactone + NADPH + H+ (R10788, EC 1.1.1.377, 1.1.1.378). Catalysed by L-rhamnose 1-dehydrogenase: CB0940_06284, CB0940_11605.
  L-Rhamnose <=> L-Rhamnono-1,4-lactone. L-Rhamnose + NAD+ <=> L-Rhamnono-1,4-lactone + NADH + H+ (R10995, EC 1.1.1.378). Catalysed by L-rhamnose 1-dehydrogenase: CB0940_06284, CB0940_11605.
  Guanidine <=> Carboxyguanidine. ATP + Guanidine + HCO3- <=> ADP + Orthophosphate + Carboxyguanidine (R13626, EC 6.3.4.26). Catalysed by urea/guanidine carboxylase: CB0940_02447.

Other genes on the map
  CB0940_09735: Isopenicillin N epimerase component 2 [K01796; EC 5.1.99.4]

Modules complete in this genome
  Formaldehyde assimilation, xylulose monophosphate pathway (M00344)
  Pentose phosphate pathway (Pentose phosphate cycle) (M00004)
  Pentose phosphate pathway, oxidative phase, glucose-6P => ribulose-5P (M00006)
  Pentose phosphate pathway, non-oxidative phase, fructose-6P => ribose-5P (M00007)
  Assimilatory sulfate reduction, sulfate => H2S (M00176)
  Assimilatory nitrate reduction, nitrate => ammonia (M00531)
